Lysine biosynthesis in Chlamydia trachomatis IU888
Subsystem of 1260223.3 (emmamglass/PATHGENN), a genome-scale metabolic model of Chlamydia trachomatis IU888. It holds 10 reactions and 6 genes.
The model file names no subsystems; reactions are grouped by the subsystem or pathway that their identifiers have in BiGG, VMH, KEGG or MetaCyc, so a group may be only a fragment of its pathway.
The model names genes by KEGG entries, such as ctrd:SOTOND1_00456. These are probably homologs, not this organism's own genes.

1. N-Succinyl-L-2,6-Diaminoheptanedioate:2-Oxoglutarate Amino-Transferase (rxn03087_c), EC 2.6.1.17
   N-Succinyl-L-2,6-diaminopimelate + 2-Oxoglutarate <-> N-Succinyl-L-2-amino-6-oxopimelate + L-Glutamate  (cytosol)

2. Succinyl-Coa:2,3,4,5-Tetrahydropyridine-2,6-Dicarboxylate N-Succinyltransferase (rxn03031_c), EC 2.3.1.117
   H2O + Succinyl-CoA + tetrahydrodipicolinate <-> N-Succinyl-L-2-amino-6-oxopimelate + CoA  (cytosol)

3. N-Succinyl-LL-2,6-diaminoheptanedioate amidohydrolase (rxn01973_c), EC 3.5.1.18
   N-Succinyl-L-2,6-diaminopimelate + H2O <-> Succinate + LL-2,6-Diaminopimelate  (cytosol)

4. DAPE (rxn27789_c), EC 5.1.1.7
   LL-2,6-Diaminopimelate <-> meso-2,6-Diaminopimelate  (cytosol)
   Genes: ctrd:SOTOND1_00456

5. Udp-N-Acetylmuramoyl-L-Alanyl-D-Glutamate:(L)-Meso-2,6-Diaminoheptanedioate Gamma-Ligase (Adp-Forming) (rxn02011_c), EC 6.3.2.13
   ATP + meso-2,6-Diaminopimelate + UDP-N-acetylmuramoyl-L-alanyl-D-glutamate -> UDP-N-acetylmuramoyl-L-alanyl-D-gamma-glutamyl-meso-2-6-diaminopimelate + ADP + Phosphate + H+  (cytosol)
   Genes: ctrd:SOTOND1_00279

6. UDP-N-acetylmuramoyl-L-alanyl-D-glutamyl-meso-2,6-diaminopimeloyl-D-alanyl-D-alanine synthetase (rxn13914_c), EC 6.3.2.10, 6.3.2.15
   Ala-Ala + ATP + UDP-N-acetylmuramoyl-L-alanyl-D-gamma-glutamyl-meso-2-6-diaminopimelate <-> ADP + Phosphate + H+ + UDP-N-acetylmuramoyl-L-alanyl-D-glutamyl-6-carboxy-L-lysyl-D-alanyl- D-alanine  (cytosol)
   Genes: ctg:E11023_04000 or net:Neut_0908

7. Meso-2,6-Diaminoheptanedioate Carboxy-Lyase (L-Lysine-Forming) (rxn00313_c), EC 4.1.1.20
   meso-2,6-Diaminopimelate + H+ -> L-Lysine + CO2  (cytosol)

8. Ll-Dap Aminotransferase (rxn24414_c), EC 2.6.1.83
   2-Oxoglutarate + LL-2,6-Diaminopimelate -> tetrahydrodipicolinate + H2O + L-Glutamate + H+  (cytosol)
   Genes: ctg:E11023_02030

9. (S)-2,3,4,5-tetrahydropyridine-2,6-dicarboxylate:NAD(P)+ oxidoreductase (rxn27816_c), EC 1.3.1.26
   NAD + tetrahydrodipicolinate <-> Dihydrodipicolinate + NADH + H+  (cytosol)
   Genes: ctg:E11023_01905

10. (S)-2,3,4,5-tetrahydropyridine-2,6-dicarboxylate:NAD(P)+ oxidoreductase (rxn27815_c), EC 1.3.1.26
   NADP + tetrahydrodipicolinate <-> NADPH + H+ + Dihydrodipicolinate  (cytosol)
   Genes: ctg:E11023_01905